One subsystem of AGORA2 Streptococcus agalactiae MRI Z1 025, a genome-scale metabolic model of Streptococcus agalactiae MRI Z1 025, version 2.01: 475 reactions and 130 genes (part 1 of 3).

- 1-hydroxy S-ibuprofen-glucuronide [extracellular space] -> 1-hydroxy S-ibuprofen-glucuronide [cytosol]. Transport of D-Glucuronate (in),1-hydroxy S-ibuprofen-glucuronide, encoded by 1154867.3.1106_58.peg.
- 1-hydroxy S-ibuprofen [cytosol] -> 1-hydroxy S-ibuprofen [extracellular space]. beta-glucuronidase reaction product export,1-hydroxy S-ibuprofen, no gene assigned.
- 1-OH-midazolam-glucuronide [extracellular space] -> 1-OH-midazolam-glucuronide [cytosol]. transport of D-Glucuronate 1-OH-midazolam-glucuronide, encoded by 1154867.3.1106_58.peg.
- 1-OH-midazolam [cytosol] -> 1-OH-midazolam [extracellular space]. beta-glucuronidase reaction product export 1-OH-midazolam, no gene assigned.
- 2-hydroxy-atorvastatin-acyl-glucuronide [extracellular space] -> 2-hydroxy-atorvastatin-acyl-glucuronide [cytosol]. transport of D-Glucuronate 2-hydroxy-atorvastatin-acyl-glucuronide, encoded by 1154867.3.1106_58.peg.
- 2-hydroxy-atorvastatin-acid / ortho-hydroxy-atorvastatin acid [cytosol] -> 2-hydroxy-atorvastatin-acid / ortho-hydroxy-atorvastatin acid [extracellular space]. beta-glucuronidase reaction product export 2-hydroxy-atorvastatin-acid / ortho-hydroxy-atorvastatin acid, no gene assigned.
- 2-hydroxy-atorvastatin-lactone-glucuronide [extracellular space] -> 2-hydroxy-atorvastatin-lactone-glucuronide [cytosol]. transport of D-Glucuronate 2-hydroxy-atorvastatin-lactone-glucuronide, encoded by 1154867.3.1106_58.peg.
- 2-hydroxy-atorvastatin-lactone / ortho-hydroxy-atorvastatin lactone [cytosol] -> 2-hydroxy-atorvastatin-lactone / ortho-hydroxy-atorvastatin lactone [extracellular space]. beta-glucuronidase reaction product export 2-hydroxy-atorvastatin-lactone / ortho-hydroxy-atorvastatin lactone, no gene assigned.
- 2-hydroxy S-ibuprofen-glucuronide [extracellular space] -> 2-hydroxy S-ibuprofen-glucuronide [cytosol]. Transport of D-Glucuronate (in),2-hydroxy S-ibuprofen-glucuronide, encoded by 1154867.3.1106_58.peg.
- 2-hydroxy-S-ibuprofen [cytosol] -> 2-hydroxy-S-ibuprofen [extracellular space]. beta-glucuronidase reaction product export,2-hydroxy-S-ibuprofen, no gene assigned.
- 2-Hydroxy Carbamazepine Glucuronide [extracellular space] -> 2-Hydroxy Carbamazepine Glucuronide [cytosol]. transport of D-Glucuronate 2-Hydroxy Carbamazepine Glucuronide, encoded by 1154867.3.1106_58.peg.
- 2-Hydroxycarbamazepine [cytosol] -> 2-Hydroxycarbamazepine [extracellular space]. beta-glucuronidase reaction product export 2-Hydroxycarbamazepine, no gene assigned.
- 2-Hydroxymetronidazole Glucuronide [extracellular space] -> 2-Hydroxymetronidazole Glucuronide [cytosol]. transport of D-Glucuronate 2-Hydroxymetronidazole Glucuronide, encoded by 1154867.3.1106_58.peg.
- 2-Hydroxymetronidazole [cytosol] -> 2-Hydroxymetronidazole [extracellular space]. beta-glucuronidase reaction product export 2-Hydroxymetronidazole, no gene assigned.
- 3-hydroxy S-ibuprofen-glucuronide [extracellular space] -> 3-hydroxy S-ibuprofen-glucuronide [cytosol]. Transport of D-Glucuronate (in),3-hydroxy S-ibuprofen-glucuronide, encoded by 1154867.3.1106_58.peg.
- 3-hydroxy S-ibuprofen [cytosol] -> 3-hydroxy S-ibuprofen [extracellular space]. beta-glucuronidase reaction product export,3-hydroxy S-ibuprofen, no gene assigned.
- 3-methoxy-acetaminophen [cytosol] -> 3-methoxy-acetaminophen [extracellular space]. beta-glucuronidase reaction product export 3-methoxy-acetaminophen, no gene assigned.
- 3-Hydroxy Carbamazepine Glucuronide [extracellular space] -> 3-Hydroxy Carbamazepine Glucuronide [cytosol]. transport of D-Glucuronate 3-Hydroxy Carbamazepine Glucuronide, encoded by 1154867.3.1106_58.peg.
- 3-Hydroxycarbamazepine [cytosol] -> 3-Hydroxycarbamazepine [extracellular space]. beta-glucuronidase reaction product export 3-Hydroxycarbamazepine, no gene assigned.
- 3-Hydroxydesloratadine Glucuronide [extracellular space] -> 3-Hydroxydesloratadine Glucuronide [cytosol]. transport of D-Glucuronate 3-Hydroxydesloratadine Glucuronide, encoded by 1154867.3.1106_58.peg.
- 3-Hydroxydesloratadine [cytosol] -> 3-Hydroxydesloratadine [extracellular space]. beta-glucuronidase reaction product export 3-Hydroxydesloratadine, no gene assigned.
- 3-Hydroxy N-Desethylamiodarone Glucuronide (3-Hydroxy_MDEA_Glc) (M15) [extracellular space] -> 3-Hydroxy N-Desethylamiodarone Glucuronide (3-Hydroxy_MDEA_Glc) (M15) [cytosol]. transport of D-Glucuronate 3-Hydroxy N-Desethylamiodarone Glucuronide (3-Hydroxy_MDEA_Glc) (M15), encoded by 1154867.3.1106_58.peg.
- 3-Hydroxy N-Desethylamiodarone (3-Hydroxy_MDEA) (M8) [cytosol] -> 3-Hydroxy N-Desethylamiodarone (3-Hydroxy_MDEA) (M8) [extracellular space]. beta-glucuronidase reaction product export 3-Hydroxy N-Desethylamiodarone (3-Hydroxy_MDEA) (M8), no gene assigned.
- 3-Hydroxymorphinan O-Glucuronide [extracellular space] -> 3-Hydroxymorphinan O-Glucuronide [cytosol]. transport of D-Glucuronate 3-Hydroxymorphinan O-Glucuronide, encoded by 1154867.3.1106_58.peg.
- 3-Hydroxymorphinan [cytosol] -> 3-Hydroxymorphinan [extracellular space]. beta-glucuronidase reaction product export 3-Hydroxymorphinan, no gene assigned.
- 4-Dehydroxytempol 1-O-Glucuronide [extracellular space] -> 4-Dehydroxytempol 1-O-Glucuronide [cytosol]. transport of D-Glucuronate 4-Dehydroxytempol 1-O-Glucuronide, encoded by 1154867.3.1106_58.peg.
- 4-Dehydroxytempol [cytosol] -> 4-Dehydroxytempol [extracellular space]. beta-glucuronidase reaction product export 4-Dehydroxytempol, no gene assigned.
- 4-OH-midazolam-glucuronide [extracellular space] -> 4-OH-midazolam-glucuronide [cytosol]. transport of D-Glucuronate 4-OH-midazolam-glucuronide, encoded by 1154867.3.1106_58.peg.
- 4-OH-midazolam [cytosol] -> 4-OH-midazolam [extracellular space]. beta-glucuronidase reaction product export 4-OH-midazolam, no gene assigned.
- 4-Hydroxydiclofenac Glucuronide [extracellular space] -> 4-Hydroxydiclofenac Glucuronide [cytosol]. transport of D-Glucuronate 4-Hydroxydiclofenac Glucuronide, encoded by 1154867.3.1106_58.peg.
- 4-Hydroxydiclofenac [cytosol] -> 4-Hydroxydiclofenac [extracellular space]. beta-glucuronidase reaction product export 4-Hydroxydiclofenac, no gene assigned.
- 4-Hydroxybenzyl Ketoprofen Glucuronide [extracellular space] -> 4-Hydroxybenzyl Ketoprofen Glucuronide [cytosol]. transport of D-Glucuronate 4-Hydroxybenzyl Ketoprofen Glucuronide, encoded by 1154867.3.1106_58.peg.
- 4-Hydroxybenzyl Ketoprofen [cytosol] -> 4-Hydroxybenzyl Ketoprofen [extracellular space]. beta-glucuronidase reaction product export 4-Hydroxybenzyl Ketoprofen, no gene assigned.
- 4-Hydroxy Levamisole Glucuronide [extracellular space] -> 4-Hydroxy Levamisole Glucuronide [cytosol]. transport of D-Glucuronate 4-Hydroxy Levamisole Glucuronide, encoded by 1154867.3.1106_58.peg.
- 4-Hydroxy Levamisole (M1) [cytosol] -> 4-Hydroxy Levamisole (M1) [extracellular space]. beta-glucuronidase reaction product export 4-Hydroxy Levamisole (M1), no gene assigned.
- 4-Hydroxymethamphetamine Glucuronide [extracellular space] -> 4-Hydroxymethamphetamine Glucuronide [cytosol]. transport of D-Glucuronate 4-Hydroxymethamphetamine Glucuronide, encoded by 1154867.3.1106_58.peg.
- 4-Hydroxymethamphetamine [cytosol] -> 4-Hydroxymethamphetamine [extracellular space]. beta-glucuronidase reaction product export 4-Hydroxymethamphetamine, no gene assigned.
- 4-Hydroxypropranolol Glucuronide [extracellular space] -> 4-Hydroxypropranolol Glucuronide [cytosol]. transport of D-Glucuronate 4-Hydroxypropranolol Glucuronide, encoded by 1154867.3.1106_58.peg.
- 4-Hydroxypropanolol [cytosol] -> 4-Hydroxypropanolol [extracellular space]. beta-glucuronidase reaction product export 4-Hydroxypropanolol, no gene assigned.
- 4-Hydroxy Triazolam Glucuronide [extracellular space] -> 4-Hydroxy Triazolam Glucuronide [cytosol]. transport of D-Glucuronate 4-Hydroxy Triazolam Glucuronide, encoded by 1154867.3.1106_58.peg.
- 4-Hydroxytriazolam [cytosol] -> 4-Hydroxytriazolam [extracellular space]. beta-glucuronidase reaction product export 4-Hydroxytriazolam, no gene assigned.
- 4-Hydroxyvoriconazole Glucuronide [extracellular space] -> 4-Hydroxyvoriconazole Glucuronide [cytosol]. transport of D-Glucuronate 4-Hydroxyvoriconazole Glucuronide, encoded by 1154867.3.1106_58.peg.
- 4-Hydroxyvoriconazole [cytosol] -> 4-Hydroxyvoriconazole [extracellular space]. beta-glucuronidase reaction product export 4-Hydroxyvoriconazole, no gene assigned.
- 5-hydroxy-fluvastatin-glucuronide [extracellular space] -> 5-hydroxy-fluvastatin-glucuronide [cytosol]. transport of D-Glucuronate 5-hydroxy-fluvastatin-glucuronide, encoded by 1154867.3.1106_58.peg.
- 5-hydroxy-fluvastatin [cytosol] -> 5-hydroxy-fluvastatin [extracellular space]. beta-glucuronidase reaction product export 5-hydroxy-fluvastatin, no gene assigned.
- 5-Hydroxy-Sulfapyridine-O-Glucuronide [extracellular space] -> 5-Hydroxy-Sulfapyridine-O-Glucuronide [cytosol]. transport of D-Glucuronate 5-Hydroxy-Sulfapyridine-O-Glucuronide, encoded by 1154867.3.1106_58.peg.
- 5-Hydroxy-Sulfapyridine [cytosol] -> 5-Hydroxy-Sulfapyridine [extracellular space]. beta-glucuronidase reaction product export 5-Hydroxy-Sulfapyridine, no gene assigned.
- 6-beta-OH-gliclazide-glucuronide [extracellular space] -> 6-beta-OH-gliclazide-glucuronide [cytosol]. transport of D-Glucuronate 6-beta-OH-gliclazide-glucuronide, encoded by 1154867.3.1106_58.peg.
- 6-beta-OH-gliclazide [cytosol] -> 6-beta-OH-gliclazide [extracellular space]. beta-glucuronidase reaction product export 6-beta-OH-gliclazide, no gene assigned.
- 6-hydroxy-fluvastatin-glucuronide [extracellular space] -> 6-hydroxy-fluvastatin-glucuronide [cytosol]. transport of D-Glucuronate 6-hydroxy-fluvastatin-glucuronide, encoded by 1154867.3.1106_58.peg.
- 6-hydroxy-fluvastatin [cytosol] -> 6-hydroxy-fluvastatin [extracellular space]. beta-glucuronidase reaction product export 6-hydroxy-fluvastatin, no gene assigned.
- 7-beta-OH-gliclazide-glucuronide [extracellular space] -> 7-beta-OH-gliclazide-glucuronide [cytosol]. Transport of D-Glucuronate (in),7-beta-OH-gliclazide-glucuronide, encoded by 1154867.3.1106_58.peg.
- 7-beta-OH-gliclazide [cytosol] -> 7-beta-OH-gliclazide [extracellular space]. beta-glucuronidase reaction product export,7-beta-OH-gliclazide, no gene assigned.
- 7-hydroxy-Efavirenz Glucuronide [extracellular space] -> 7-hydroxy-Efavirenz Glucuronide [cytosol]. transport of D-Glucuronate 7-hydroxy-Efavirenz Glucuronide, encoded by 1154867.3.1106_58.peg.
- 7-hydroxy-Efavirenz [cytosol] -> 7-hydroxy-Efavirenz [extracellular space]. beta-glucuronidase reaction product export 7-hydroxy-Efavirenz, no gene assigned.
- 8,14-Dihydroxyefavirenz Glucuronide [extracellular space] -> 8,14-Dihydroxyefavirenz Glucuronide [cytosol]. transport of D-Glucuronate 8 14-Dihydroxyefavirenz Glucuronide, encoded by 1154867.3.1106_58.peg.
- 8,14-Dihydroxyefavirenz [cytosol] -> 8,14-Dihydroxyefavirenz [extracellular space]. beta-glucuronidase reaction product export 8 14-Dihydroxyefavirenz, no gene assigned.
- 8-hydroxy-Efavirenz Glucuronide [extracellular space] -> 8-hydroxy-Efavirenz Glucuronide [cytosol]. transport of D-Glucuronate 8-hydroxy-Efavirenz Glucuronide, encoded by 1154867.3.1106_58.peg.
- 8-hydroxy-Efavirenz [cytosol] -> 8-hydroxy-Efavirenz [extracellular space]. beta-glucuronidase reaction product export 8-hydroxy-Efavirenz, no gene assigned.
- Acetaldehyde [extracellular space] <-> Acetaldehyde [cytosol]. Acetaldehyde Reversible Transport, no gene assigned. MetaNetX MNXR95212.
- N-acetyl-D-glucosamine [extracellular space] + proton [extracellular space] -> N-acetyl-D-glucosamine [cytosol] + proton [cytosol]. N-acetylglucosamine transport via proton symport irreversible, no gene assigned.
- N-acetyl-D-glucosamine [extracellular space] + Phosphoenolpyruvate [cytosol] -> N-acetyl-D-glucosamine 6-phosphate(2-) [cytosol] + Pyruvate [cytosol]. N-Acetyl-D-glucosamine transport via PEP:Pyr PTS (EC 2.7.1.69), encoded by unknown genes and SAG0143_RS116585. MetaNetX MNXR81468.
- Acetaminophen glucuronide [extracellular space] -> Acetaminophen glucuronide [cytosol]. transport of D-Glucuronate Acetaminophen glucuronide, encoded by 1154867.3.1106_58.peg.
- Acetaminophen Glucuronide [extracellular space] -> Acetaminophen Glucuronide [cytosol]. transport of D-Glucuronate Acetaminophen Glucuronide, encoded by 1154867.3.1106_58.peg.
- acetaminophen/ paracetamol [cytosol] -> acetaminophen/ paracetamol [extracellular space]. beta-glucuronidase reaction product export Acetaminophen, no gene assigned.
- N-acetylneuraminate [extracellular space] + ATP [cytosol] + Water [cytosol] -> N-acetylneuraminate [cytosol] + ADP [cytosol] + proton [cytosol] + hydrogenphosphate [cytosol]. N-acetylneuraminic acid uptake via ABC transporter, no gene assigned.
- (R)-Acetoin [extracellular space] <-> (R)-Acetoin [cytosol]. R acetoin diffusion, no gene assigned.
- Acetyl 4-Aminobenzoylglycine Glucuronide [extracellular space] -> Acetyl 4-Aminobenzoylglycine Glucuronide [cytosol]. transport of D-Glucuronate Acetyl 4-Aminobenzoylglycine Glucuronide, encoded by 1154867.3.1106_58.peg.
- Acetyl 4-Aminobenzoylglycine [cytosol] -> Acetyl 4-Aminobenzoylglycine [extracellular space]. beta-glucuronidase reaction product export Acetyl 4-Aminobenzoylglycine, no gene assigned.
- Acetate [extracellular space] <-> Acetate [cytosol]. acetate transporter, no gene assigned.
- Adenosylcobalamin [extracellular space] + ATP [cytosol] + Water [cytosol] -> Adenosylcobalamin [cytosol] + ADP [cytosol] + proton [cytosol] + hydrogenphosphate [cytosol]. Adenosylcobalamin transport via ABC system, encoded by 1154867.3.1046_58.peg. MetaNetX MNXR79875.
- L-alanyl-L-aspartate [extracellular space] + ATP [cytosol] + Water [cytosol] -> ADP [cytosol] + L-alanyl-L-aspartate [cytosol] + proton [cytosol] + hydrogenphosphate [cytosol]. L-alanyl-L-aspartate transport via ABC system, encoded by SAG0143_RS117185 or (SAG0143_RS117195 or SAG0143_RS118385) or (SAG0143_RS118390 or SAG0143_RS117190) or (SAG0143_RS117205 or SAG0143_RS112430). MetaNetX MNXR66728.
- L-alanyl-L-glutamine [extracellular space] + ATP [cytosol] + Water [cytosol] -> ADP [cytosol] + L-alanyl-L-glutamine [cytosol] + proton [cytosol] + hydrogenphosphate [cytosol]. L-alanyl-L-glutamine transport via ABC system, encoded by SAG0143_RS117185 or (SAG0143_RS117195 or SAG0143_RS118385) or (SAG0143_RS117190 or SAG0143_RS118390) or (SAG0143_RS117205 or SAG0143_RS112430). MetaNetX MNXR66733.
- L-alanyl-L-glutamate [extracellular space] + ATP [cytosol] + Water [cytosol] -> ADP [cytosol] + L-alanyl-L-glutamate [cytosol] + proton [cytosol] + hydrogenphosphate [cytosol]. L-alanyl-L-glutamate transport via ABC system, encoded by SAG0143_RS117185 or (SAG0143_RS117195 or SAG0143_RS118385) or (SAG0143_RS117190 or SAG0143_RS118390) or (SAG0143_RS112430 or SAG0143_RS117205). MetaNetX MNXR27782.
- L-alanylglycine [extracellular space] + ATP [cytosol] + Water [cytosol] -> ADP [cytosol] + L-alanylglycine [cytosol] + proton [cytosol] + hydrogenphosphate [cytosol]. L-alanylglycine transport via ABC system, encoded by SAG0143_RS117185 or (SAG0143_RS117195 or SAG0143_RS118385) or (SAG0143_RS118390 or SAG0143_RS117190) or (SAG0143_RS112430 or SAG0143_RS117205). MetaNetX MNXR66734.
- L-alanyl-L-histidine [extracellular space] + ATP [cytosol] + Water [cytosol] -> ADP [cytosol] + L-alanyl-L-histidine [cytosol] + proton [cytosol] + hydrogenphosphate [cytosol]. L-alanyl-L-histidine transport via ABC system, encoded by SAG0143_RS117185 or (SAG0143_RS118385 or SAG0143_RS117195) or (SAG0143_RS118390 or SAG0143_RS117190) or (SAG0143_RS117205 or SAG0143_RS112430). MetaNetX MNXR66735.
- L-alanyl-L-leucine [extracellular space] + ATP [cytosol] + Water [cytosol] -> ADP [cytosol] + L-alanyl-L-leucine [cytosol] + proton [cytosol] + hydrogenphosphate [cytosol]. L-alanyl-L-leucine transport via ABC system, encoded by SAG0143_RS117185 or (SAG0143_RS117195 or SAG0143_RS118385) or (SAG0143_RS117190 or SAG0143_RS118390) or (SAG0143_RS117205 or SAG0143_RS112430). MetaNetX MNXR66736.
- L-alanyl-L-threonine [extracellular space] + ATP [cytosol] + Water [cytosol] -> ADP [cytosol] + L-alanyl-L-threonine [cytosol] + proton [cytosol] + hydrogenphosphate [cytosol]. L-alanyl-L-threonine transport via ABC system, encoded by SAG0143_RS117185 or (SAG0143_RS117195 or SAG0143_RS118385) or (SAG0143_RS117190 or SAG0143_RS118390) or (SAG0143_RS112430 or SAG0143_RS117205). MetaNetX MNXR79909.
- L-alanine [extracellular space] + proton [extracellular space] <-> L-alanine [cytosol] + proton [cytosol]. L-Alanine Reversible Transport via Proton Symport, no gene assigned. MetaNetX MNXR95704.
- 4-Hydroxyalprazolam Glucuronide [extracellular space] -> 4-Hydroxyalprazolam Glucuronide [cytosol]. transport of D-Glucuronate 4-Hydroxyalprazolam Glucuronide, encoded by 1154867.3.1106_58.peg.
- 4-Hydroxyalprazolam [cytosol] -> 4-Hydroxyalprazolam [extracellular space]. beta-glucuronidase reaction product export 4-Hydroxyalprazolam, no gene assigned.
- Alpha-Hydroxyalprazolam Glucuronide [extracellular space] -> Alpha-Hydroxyalprazolam Glucuronide [cytosol]. transport of D-Glucuronate Alpha-Hydroxyalprazolam Glucuronide, encoded by 1154867.3.1106_58.peg.
- Alpha-Hydroxyalprazolam [cytosol] -> Alpha-Hydroxyalprazolam [extracellular space]. beta-glucuronidase reaction product export Alpha-Hydroxyalprazolam, no gene assigned.
- Desmethylalfentanil Glucuronide (AM14 Glucuronide) [extracellular space] -> Desmethylalfentanil Glucuronide (AM14 Glucuronide) [cytosol]. transport of D-Glucuronate Desmethylalfentanil Glucuronide (AM14 Glucuronide), encoded by 1154867.3.1106_58.peg.
- Desmethylalfentanil (AM14) [cytosol] -> Desmethylalfentanil (AM14) [extracellular space]. beta-glucuronidase reaction product export Desmethylalfentanil (AM14), no gene assigned.
- AM1c (cyclosporine) [cytosol] -> AM1c (cyclosporine) [extracellular space]. beta-glucuronidase reaction product export AM1c (cyclosporine), no gene assigned.
- AM1c-glucuronide (cyclosporine) [extracellular space] -> AM1c-glucuronide (cyclosporine) [cytosol]. transport of D-Glucuronate AM1c-glucuronide (cyclosporine), encoded by 1154867.3.1106_58.peg.
- N-(4-Hydroxyphenyl)Propanamide Glucuronide (AM5 Glucuronide) [extracellular space] -> N-(4-Hydroxyphenyl)Propanamide Glucuronide (AM5 Glucuronide) [cytosol]. transport of D-Glucuronate N-(4-Hydroxyphenyl)Propanamide Glucuronide (AM5 Glucuronide), encoded by 1154867.3.1106_58.peg.
- N-(4-Hydroxyphenyl)Propanamide (AM5) [cytosol] -> N-(4-Hydroxyphenyl)Propanamide (AM5) [extracellular space]. beta-glucuronidase reaction product export N-(4-Hydroxyphenyl)Propanamide (AM5), no gene assigned.
- Desmethylnoralfentanil Glucuronide (AM6 Glucuronide) [extracellular space] -> Desmethylnoralfentanil Glucuronide (AM6 Glucuronide) [cytosol]. transport of D-Glucuronate Desmethylnoralfentanil Glucuronide (AM6 Glucuronide), encoded by 1154867.3.1106_58.peg.
- Desmethylnoralfentanil (AM6) [cytosol] -> Desmethylnoralfentanil (AM6) [extracellular space]. beta-glucuronidase reaction product export Desmethylnoralfentanil (AM6), no gene assigned.
- Carboxylamiodarone Glucuronide (M19) [extracellular space] -> Carboxylamiodarone Glucuronide (M19) [cytosol]. transport of D-Glucuronate Carboxylamiodarone Glucuronide (M19), encoded by 1154867.3.1106_58.peg.
- Carboxylamiodarone (M12) [cytosol] -> Carboxylamiodarone (M12) [extracellular space]. beta-glucuronidase reaction product export Carboxylamiodarone (M12), no gene assigned.
- Amiodarone Glucuronide (M16) [extracellular space] -> Amiodarone Glucuronide (M16) [cytosol]. transport of D-Glucuronate Amiodarone Glucuronide (M16), encoded by 1154867.3.1106_58.peg.
- Amiodarone [cytosol] -> Amiodarone [extracellular space]. beta-glucuronidase reaction product export Amiodarone, no gene assigned.
- Amantadine M6 Glucuronide [extracellular space] -> Amantadine M6 Glucuronide [cytosol]. transport of D-Glucuronate Amantadine M6 Glucuronide, encoded by 1154867.3.1106_58.peg.
- Oxidation Product Of M3 M6 [cytosol] -> Oxidation Product Of M3 M6 [extracellular space]. beta-glucuronidase reaction product export Oxidation Product Of M3 M6, no gene assigned.
- 4-Aminobenzoylglycine Glucuronide [extracellular space] -> 4-Aminobenzoylglycine Glucuronide [cytosol]. transport of D-Glucuronate 4-Aminobenzoylglycine Glucuronide, encoded by 1154867.3.1106_58.peg.
- 4-Aminobenzoylglycine [cytosol] -> 4-Aminobenzoylglycine [extracellular space]. beta-glucuronidase reaction product export 4-Aminobenzoylglycine, no gene assigned.
- Arbutin [extracellular space] + Phosphoenolpyruvate [cytosol] -> Arbutin 6-phosphate [cytosol] + Pyruvate [cytosol]. arbutin transport via PEP:Pyr PTS, encoded by unknown gene and (SAG0143_RS115155 or SAG0143_RS116430) and SAG0143_RS116585 and (SAG0143_RS116430 or SAG0143_RS115155) and (SAG0143_RS115155 or SAG0143_RS116430). MetaNetX MNXR27756.
- L-arabinose [extracellular space] + ATP [cytosol] + Water [cytosol] -> ADP [cytosol] + L-arabinose [cytosol] + proton [cytosol] + hydrogenphosphate [cytosol]. L-arabinose transport via ABC system (EC 3.6.3.17), encoded by SAG0143_RS113105. MetaNetX MNXR774.
- L-arginine [extracellular space] + ATP [cytosol] + Water [cytosol] -> ADP [cytosol] + L-arginine [cytosol] + proton [cytosol] + hydrogenphosphate [cytosol]. L-arginine transport via ABC system (EC 3.6.3.21), encoded by 1154867.3.840_30.peg. MetaNetX MNXR785.
- L-arginine [extracellular space] + Ornithine [cytosol] <-> L-arginine [cytosol] + Ornithine [extracellular space]. Y+Lat2 Utilized Transport, encoded by 1154867.3.140.peg or 1154867.3.203.peg. MetaNetX MNXR30738.
- L-arginine [extracellular space] + proton [extracellular space] -> L-arginine [cytosol] + proton [cytosol]. L arginine transport in via proton symport, no gene assigned. MetaNetX MNXR786.
- Arsenobetaine [extracellular space] + ATP [cytosol] + Water [cytosol] -> ADP [cytosol] + Arsenobetaine [cytosol] + proton [cytosol] + hydrogenphosphate [cytosol]. arsenobetaine transport in via ABC system, encoded by SAG0143_RS113310 and SAG0143_RS113315 and SAG0143_RS113315. MetaNetX MNXR79898.
- Arsenobetaine [extracellular space] + proton [extracellular space] <-> Arsenobetaine [cytosol] + proton [cytosol]. arsenobetaine transport in via proton symport, encoded by SAG0143_RS111455. MetaNetX MNXR79899.
- L-asparagine [extracellular space] + proton [extracellular space] <-> L-asparagine [cytosol] + proton [cytosol]. L-asparagine reversible transport via proton symport, no gene assigned. MetaNetX MNXR849.
- L-aspartate [extracellular space] + proton [extracellular space] <-> L-aspartate [cytosol] + proton [cytosol]. L-aspartate reversible transport via proton symport, no gene assigned. MetaNetX MNXR873.
- atorvastatin-acid [cytosol] -> atorvastatin-acid [extracellular space]. beta-glucuronidase reaction product export atorvastatin-acid, no gene assigned.
- atorvastatin-acyl-glucuronide / G2 [extracellular space] -> atorvastatin-acyl-glucuronide / G2 [cytosol]. transport of D-Glucuronate atorvastatin-acyl-glucuronide / G2, encoded by 1154867.3.1106_58.peg.
- atorvastatin-ether-glucuronide -G1 [extracellular space] -> atorvastatin-ether-glucuronide -G1 [cytosol]. transport of D-Glucuronate atorvastatin-ether-glucuronide -G1, encoded by 1154867.3.1106_58.peg.
- atorvastatin-lactone-ether-glucuronide / G3 [extracellular space] -> atorvastatin-lactone-ether-glucuronide / G3 [cytosol]. transport of D-Glucuronate atorvastatin-lactone-ether-glucuronide / G3, encoded by 1154867.3.1106_58.peg.
- atorvastatin-lactone [cytosol] -> atorvastatin-lactone [extracellular space]. beta-glucuronidase reaction product export atorvastatin-lactone, no gene assigned.
- Bis-(P-Hydroxy-Phenyl)-Pyridyl-2-Methane Glucuronide [extracellular space] -> Bis-(P-Hydroxy-Phenyl)-Pyridyl-2-Methane Glucuronide [cytosol]. transport of D-Glucuronate Bis-(P-Hydroxy-Phenyl)-Pyridyl-2-Methane Glucuronide, encoded by 1154867.3.1106_58.peg.
- (Bis-(P-Hydroxyphenyl)-Pyridyl-2-Methane [cytosol] -> (Bis-(P-Hydroxyphenyl)-Pyridyl-2-Methane [extracellular space]. beta-glucuronidase reaction product export (Bis-(P-Hydroxyphenyl)-Pyridyl-2-Methane, no gene assigned.
- BILR 355 [cytosol] -> BILR 355 [extracellular space]. beta-glucuronidase reaction product export BILR 355, no gene assigned.
- BILR M10 [extracellular space] -> BILR M10 [cytosol]. transport of D-Glucuronate BILR M10, encoded by 1154867.3.1106_58.peg.
- BILR M12 [extracellular space] -> BILR M12 [cytosol]. transport of D-Glucuronate BILR M12, encoded by 1154867.3.1106_58.peg.
- BILR M14 [cytosol] -> BILR M14 [extracellular space]. beta-glucuronidase reaction product export BILR M14, no gene assigned.
- BILR M15 [extracellular space] -> BILR M15 [cytosol]. transport of D-Glucuronate BILR M15, encoded by 1154867.3.1106_58.peg.
- BILR M16 [extracellular space] -> BILR M16 [cytosol]. transport of D-Glucuronate BILR M16, encoded by 1154867.3.1106_58.peg.
- BILR M7 [cytosol] -> BILR M7 [extracellular space]. beta-glucuronidase reaction product export BILR M7, no gene assigned.
- Bosentan Glucuronide [extracellular space] -> Bosentan Glucuronide [cytosol]. transport of D-Glucuronate Bosentan Glucuronide, encoded by 1154867.3.1106_58.peg.
- Bosentan [cytosol] -> Bosentan [extracellular space]. beta-glucuronidase reaction product export Bosentan, no gene assigned.
- ATP [cytosol] + Biotin [extracellular space] + Water [cytosol] -> ADP [cytosol] + Biotin [cytosol] + proton [cytosol] + hydrogenphosphate [cytosol]. Biotin transport via ABC system, encoded by 1154867.3.90_16.peg. MetaNetX MNXR27598.
- Benzoic Acid Glucuronide [extracellular space] -> Benzoic Acid Glucuronide [cytosol]. transport of D-Glucuronate Benzoic acid glucuronide, encoded by 1154867.3.1106_58.peg.
- benzoate [cytosol] -> benzoate [extracellular space]. beta-glucuronidase reaction product export Benzoate, no gene assigned.
- S-carboxy ibuprofen glucuronide [extracellular space] -> S-carboxy ibuprofen glucuronide [cytosol]. Transport of D-Glucuronate (in),S-carboxy ibuprofen glucuronide, encoded by 1154867.3.1106_58.peg.
- S-carboxy ibuprofen [cytosol] -> S-carboxy ibuprofen [extracellular space]. beta-glucuronidase reaction product export,S-carboxy ibuprofen, no gene assigned.
- calcium(2+) [extracellular space] + proton [cytosol] -> calcium(2+) [cytosol] + proton [extracellular space]. Calcium transport via proton antiport, irreversible, no gene assigned. MetaNetX MNXR1036.
- Carbamazepine Glucuronide [extracellular space] -> Carbamazepine Glucuronide [cytosol]. transport of D-Glucuronate Carbamazepine Glucuronide, encoded by 1154867.3.1106_58.peg.
- Carbamazepine [cytosol] -> Carbamazepine [extracellular space]. beta-glucuronidase reaction product export Carbamazepine, no gene assigned.
- CD6168 Glucuronide [extracellular space] -> CD6168 Glucuronide [cytosol]. transport of D-Glucuronate CD6168 Glucuronide, encoded by 1154867.3.1106_58.peg.
- CD6168 [cytosol] -> CD6168 [extracellular space]. beta-glucuronidase reaction product export CD6168, no gene assigned.
- cellobiose [extracellular space] + Phosphoenolpyruvate [cytosol] -> 6-Phospho-beta-D-glucosyl-(1,4)-D-glucose [cytosol] + Pyruvate [cytosol]. cellobiose transport via PEPPyr PTS, encoded by (SAG0143_RS114935 and SAG0143_RS114925) or SAG0143_RS114930. MetaNetX MNXR66727.
- ATP [cytosol] + L-cysteinylglycine [extracellular space] + Water [cytosol] -> ADP [cytosol] + L-cysteinylglycine [cytosol] + proton [cytosol] + hydrogenphosphate [cytosol]. L-cysteinylglycine transport via ABC system, encoded by SAG0143_RS117185 or (SAG0143_RS117195 or SAG0143_RS118385) or (SAG0143_RS118390 or SAG0143_RS117190) or (SAG0143_RS117205 or SAG0143_RS112430). MetaNetX MNXR1130.
- Chloramphenicol 3-Glucuronide [extracellular space] -> Chloramphenicol 3-Glucuronide [cytosol]. transport of D-Glucuronate Chloramphenicol 3-Glucuronide, encoded by 1154867.3.1106_58.peg.
- ATP [cytosol] + Choline [extracellular space] + Water [cytosol] -> ADP [cytosol] + Choline [cytosol] + proton [cytosol] + hydrogenphosphate [cytosol]. choline transport via ABC system, encoded by SAG0143_RS114290 and SAG0143_RS114275 and SAG0143_RS114285 and SAG0143_RS114280. MetaNetX MNXR1145.
- ATP [cytosol] + Choline sulfate [extracellular space] + Water [cytosol] -> ADP [cytosol] + Choline sulfate [cytosol] + proton [cytosol] + hydrogenphosphate [cytosol]. Choline ABC transport, encoded by SAG0143_RS114280 and SAG0143_RS114285 and SAG0143_RS114290 and SAG0143_RS114275. MetaNetX MNXR1157.
- Carboxycelecoxib Glucuronide [extracellular space] -> Carboxycelecoxib Glucuronide [cytosol]. transport of D-Glucuronate Carboxycelecoxib Glucuronide, encoded by 1154867.3.1106_58.peg.
- Carboxycelecoxib [cytosol] -> Carboxycelecoxib [extracellular space]. beta-glucuronidase reaction product export Carboxycelecoxib, no gene assigned.
- Celecoxib Glucuronide [extracellular space] -> Celecoxib Glucuronide [cytosol]. transport of D-Glucuronate Celecoxib Glucuronide, encoded by 1154867.3.1106_58.peg.
- Celecoxib [cytosol] -> Celecoxib [extracellular space]. beta-glucuronidase reaction product export Celecoxib, no gene assigned.
- Clopidogrel Carboxylic Acid [cytosol] -> Clopidogrel Carboxylic Acid [extracellular space]. beta-glucuronidase reaction product export Clopidogrel Carboxylic Acid, no gene assigned.
- Clopidogrel Acyl-Beta-D-Glucuronide [extracellular space] -> Clopidogrel Acyl-Beta-D-Glucuronide [cytosol]. transport of D-Glucuronate Clopidogrel Acyl-Beta-D-Glucuronide, encoded by 1154867.3.1106_58.peg.
- Carbon dioxide [extracellular space] <-> Carbon dioxide [cytosol]. CO2 Transporter via Diffusion, no gene assigned. MetaNetX MNXR96810.
- Co2+ [cytosol] <-> Co2+ [extracellular space]. cobalt transport in/out via permease (no H+), encoded by SAG0143_RS113810 or SAG0143_RS121000 or SAG0143_RS116840. MetaNetX MNXR82021.
- ATP [cytosol] + L-Carnitine [extracellular space] + Water [cytosol] -> ADP [cytosol] + L-Carnitine [cytosol] + proton [cytosol] + hydrogenphosphate [cytosol]. L-carnitine transport via ABC system, encoded by SAG0143_RS114275 and SAG0143_RS114290 and SAG0143_RS114280 and SAG0143_RS114285. MetaNetX MNXR93923.
- cerivastatin-M1 [cytosol] -> cerivastatin-M1 [extracellular space]. beta-glucuronidase reaction product export cerivastatin-M1, no gene assigned.
- cerivastatin-M23 [cytosol] -> cerivastatin-M23 [extracellular space]. beta-glucuronidase reaction product export cerivastatin-M23, no gene assigned.
- ATP [cytosol] + crotonobetaine [extracellular space] + Water [cytosol] -> ADP [cytosol] + crotonobetaine [cytosol] + proton [cytosol] + hydrogenphosphate [cytosol]. Crotono-betaine ABC transport, encoded by SAG0143_RS113315 and SAG0143_RS113310 and SAG0143_RS113315. MetaNetX MNXR1315.
- cerivastatin-M1-glucuronide [extracellular space] -> cerivastatin-M1-glucuronide [cytosol]. transport of D-Glucuronate cerivastatin-M1-glucuronide, encoded by 1154867.3.1106_58.peg.
- cerivastatin-M23-glucuronide [extracellular space] -> cerivastatin-M23-glucuronide [cytosol]. transport of D-Glucuronate cerivastatin-M23-glucuronide, encoded by 1154867.3.1106_58.peg.
- ATP [cytosol] + L-cysteine [extracellular space] + Water [cytosol] -> ADP [cytosol] + L-cysteine [cytosol] + proton [cytosol] + hydrogenphosphate [cytosol]. L-cysteine transport via ABC system (EC 3.6.3.21), encoded by 1154867.3.1289_19.peg or 1154867.3.1290_20.peg or 1154867.3.726_19.peg. MetaNetX MNXR1366.
- Deaminated Amiodarone Glucuronide (M14) [extracellular space] -> Deaminated Amiodarone Glucuronide (M14) [cytosol]. transport of D-Glucuronate Deaminated Amiodarone Glucuronide (M14), encoded by 1154867.3.1106_58.peg.
- Deaminated Amiodarone (M5) [cytosol] -> Deaminated Amiodarone (M5) [extracellular space]. beta-glucuronidase reaction product export Deaminated Amiodarone (M5), no gene assigned.
- Diacetyl [cytosol] + proton [extracellular space] -> Diacetyl [extracellular space] + proton [cytosol]. diacetyl transport out via proton antiport, no gene assigned.
- meso-2,6-Diaminoheptanedioate [extracellular space] + ATP [cytosol] + Water [cytosol] -> meso-2,6-Diaminoheptanedioate [cytosol] + ADP [cytosol] + proton [cytosol] + hydrogenphosphate [cytosol]. M-diaminopimelic acid ABC transport, no gene assigned. MetaNetX MNXR1433.
- Diclofenac Acyl Glucuronide [extracellular space] -> Diclofenac Acyl Glucuronide [cytosol]. transport of D-Glucuronate Diclofenac Acyl Glucuronide, encoded by 1154867.3.1106_58.peg.
- Diclofenac [cytosol] -> Diclofenac [extracellular space]. beta-glucuronidase reaction product export Diclofenac, no gene assigned.
- Di-N-Desethylamiodarone Glucuronide Conjugate (DDEA_Glc) [extracellular space] -> Di-N-Desethylamiodarone Glucuronide Conjugate (DDEA_Glc) [cytosol]. transport of D-Glucuronate Di-N-Desethylamiodarone Glucuronide Conjugate (DDEA_Glc), encoded by 1154867.3.1106_58.peg.

Subsystem: Transport, extracellular